# Biosynthesis of secondary metabolites - Enterobacter sp. YSU (part 1 of 3)
KEGG pathway enty01110
Organism: Enterobacter sp. YSU (Prokaryotes > Bacteria > Enterobacteria > Enterobacter)
Genes are placed on KEGG's reference pathway by orthology. The organism may not use every step.
Only part of this genome's gene assignments is listed here.
Class: Pathway map

## Heme biosynthesis, plants and bacteria, glutamate => heme (module M00121, complete in this genome)
Step 1: L-Glutamate <=> L-Glutamyl-tRNA(Glu). tRNA(Glu) + L-Glutamate + ATP <=> L-Glutamyl-tRNA(Glu) + Diphosphate + AMP (R05578, EC 6.1.1.17). Catalysed by glutamyl-tRNA synthetase: gltX (H2Z33_15390).
Step 2: L-Glutamyl-tRNA(Glu) <=> (S)-4-Amino-5-oxopentanoate. L-Glutamyl-tRNA(Glu) + NADPH + H+ <=> (S)-4-Amino-5-oxopentanoate + tRNA(Glu) + NADP+ (R04109, EC 1.2.1.70). Catalysed by glutamyl-tRNA reductase: hemA (H2Z33_18350).
Step 3: (S)-4-Amino-5-oxopentanoate <=> 5-Aminolevulinate. 5-Aminolevulinate <=> (S)-4-Amino-5-oxopentanoate (R02272, EC 5.4.3.8). Catalysed by glutamate-1-semialdehyde 2,1-aminomutase: hemL (H2Z33_03960).
Step 4: 5-Aminolevulinate <=> Porphobilinogen. 2 5-Aminolevulinate <=> Porphobilinogen + 2 H2O (R00036, EC 4.2.1.24). Catalysed by porphobilinogen synthase: hemB (H2Z33_02995).
Step 5: Porphobilinogen <=> Hydroxymethylbilane. 4 Porphobilinogen + H2O <=> Hydroxymethylbilane + 4 Ammonia (R00084, EC 2.5.1.61). Catalysed by hydroxymethylbilane synthase: hemC (H2Z33_06840).
Step 6: Hydroxymethylbilane <=> Uroporphyrinogen III. Hydroxymethylbilane <=> Uroporphyrinogen III + H2O (R03165, EC 4.2.1.75). Catalysed by uroporphyrinogen-III synthase: hemD (H2Z33_06845).
Step 7: Uroporphyrinogen III <=> Coproporphyrinogen III. Uroporphyrinogen III <=> Coproporphyrinogen III + 4 CO2 (R03197, EC 4.1.1.37). Catalysed by uroporphyrinogen decarboxylase: hemE (H2Z33_06430).
Step 8: Coproporphyrinogen III <=> Protoporphyrinogen IX. Coproporphyrinogen III + Oxygen <=> Protoporphyrinogen IX + 2 CO2 + 2 H2O (R03220, EC 1.3.3.3). Catalysed by coproporphyrinogen III oxidase: hemF (H2Z33_15255). Alternatively: Coproporphyrinogen III + 2 S-Adenosyl-L-methionine <=> Protoporphyrinogen IX + 2 CO2 + 2 L-Methionine + 2 5'-Deoxyadenosine (R06895, EC 1.3.98.3). Catalysed by oxygen-independent coproporphyrinogen III oxidase: hemN (H2Z33_08090).
Step 9: Protoporphyrinogen IX <=> Protoporphyrin. Protoporphyrinogen IX + 3 Quinone <=> Protoporphyrin + 3 Hydroquinone (R09489, EC 1.3.5.3). Catalysed by menaquinone-dependent protoporphyrinogen oxidase: hemG (H2Z33_08875).
Step 10: Protoporphyrin <=> Heme. Protoporphyrin + Fe2+ <=> Heme + 2 H+ (R00310, EC 4.98.1.1). Catalysed by protoporphyrin/coproporphyrin ferrochelatase: hemH (H2Z33_02365).

## Valine/isoleucine biosynthesis, pyruvate => valine / 2-oxobutanoate => isoleucine (module M00019, complete in this genome)
Step 1: Pyruvate <=> (S)-2-Acetolactate. (S)-2-Acetolactate + CO2 <=> 2 Pyruvate (R00226, EC 2.2.1.6). Catalysed by acetolactate synthase I/III small subunit: ilvN (H2Z33_04355), ilvN (H2Z33_07610); acetolactate synthase II small subunit: ilvM (H2Z33_08590).
Step 2: (S)-2-Acetolactate <=> 3-Hydroxy-3-methyl-2-oxobutanoic acid (R05071, EC 1.1.1.86). Catalysed by ketol-acid reductoisomerase: ilvC (H2Z33_08615).
Step 3: 3-Hydroxy-3-methyl-2-oxobutanoic acid <=> (R)-2,3-Dihydroxy-3-methylbutanoate. (R)-2,3-Dihydroxy-3-methylbutanoate + NADP+ <=> 3-Hydroxy-3-methyl-2-oxobutanoic acid + NADPH + H+ (R04440, EC 1.1.1.86). Catalysed by ketol-acid reductoisomerase: ilvC.
  Alternative to steps 2-3: (S)-2-Acetolactate => (R)-2,3-Dihydroxy-3-methylbutanoate. (R)-2,3-Dihydroxy-3-methylbutanoate + NADP+ <=> (S)-2-Acetolactate + NADPH + H+ (R04439, EC 1.1.1.86). Catalysed by ketol-acid reductoisomerase: ilvC.
Step 4: (R)-2,3-Dihydroxy-3-methylbutanoate <=> 3-Methyl-2-oxobutanoic acid. (R)-2,3-Dihydroxy-3-methylbutanoate <=> 3-Methyl-2-oxobutanoic acid + H2O (R04441, EC 4.2.1.9). Catalysed by dihydroxy-acid dehydratase: ilvD (H2Z33_08600).
Step 5: 3-Methyl-2-oxobutanoic acid <=> L-Valine. L-Valine + 2-Oxoglutarate <=> 3-Methyl-2-oxobutanoic acid + L-Glutamate (R01214, EC 2.6.1.42). Catalysed by branched-chain amino acid aminotransferase: ilvE (H2Z33_08595).
Step 6: New starting compound: 2-Oxobutanoate <=> (S)-2-Aceto-2-hydroxybutanoate. Pyruvate + 2-Oxobutanoate <=> (S)-2-Aceto-2-hydroxybutanoate + CO2 (R08648, EC 2.2.1.6). Catalysed by acetolactate synthase I/III small subunit: ilvN; acetolactate synthase II small subunit: ilvM.
Step 7: (S)-2-Aceto-2-hydroxybutanoate <=> (R)-3-Hydroxy-3-methyl-2-oxopentanoate (R05069, EC 1.1.1.86). Catalysed by ketol-acid reductoisomerase: ilvC.
Step 8: (R)-3-Hydroxy-3-methyl-2-oxopentanoate <=> (R)-2,3-Dihydroxy-3-methylpentanoate. (R)-2,3-Dihydroxy-3-methylpentanoate + NADP+ <=> (R)-3-Hydroxy-3-methyl-2-oxopentanoate + NADPH + H+ (R05068, EC 1.1.1.86). Catalysed by ketol-acid reductoisomerase: ilvC.
Step 9: (R)-2,3-Dihydroxy-3-methylpentanoate <=> (S)-3-Methyl-2-oxopentanoic acid. (R)-2,3-Dihydroxy-3-methylpentanoate <=> (S)-3-Methyl-2-oxopentanoic acid + H2O (R05070, EC 4.2.1.9). Catalysed by dihydroxy-acid dehydratase: ilvD.
Step 10: (S)-3-Methyl-2-oxopentanoic acid <=> L-Isoleucine. L-Isoleucine + 2-Oxoglutarate <=> (S)-3-Methyl-2-oxopentanoic acid + L-Glutamate (R02199, EC 2.6.1.42). Catalysed by branched-chain amino acid aminotransferase: ilvE.

## Menaquinone biosynthesis, chorismate (+ polyprenyl-PP) => menaquinol (module M00116, complete in this genome)
Step 1: Chorismate <=> Isochorismate (R01717, EC 5.4.4.2). Catalysed by menaquinone-specific isochorismate synthase: menF (H2Z33_15850).
Step 2: Isochorismate <=> 2-Succinyl-5-enolpyruvyl-6-hydroxy-3-cyclohexene-1-carboxylate. Isochorismate + 2-Oxoglutarate <=> 2-Succinyl-5-enolpyruvyl-6-hydroxy-3-cyclohexene-1-carboxylate + CO2 (R08165, EC 2.2.1.9). Catalysed by 2-succinyl-5-enolpyruvyl-6-hydroxy-3-cyclohexene-1-carboxylate synthase: menD (H2Z33_15855).
Step 3: 2-Succinyl-5-enolpyruvyl-6-hydroxy-3-cyclohexene-1-carboxylate <=> (1R,6R)-6-Hydroxy-2-succinylcyclohexa-2,4-diene-1-carboxylate. 2-Succinyl-5-enolpyruvyl-6-hydroxy-3-cyclohexene-1-carboxylate <=> (1R,6R)-6-Hydroxy-2-succinylcyclohexa-2,4-diene-1-carboxylate + Pyruvate (R08166, EC 4.2.99.20). Catalysed by 2-succinyl-6-hydroxy-2,4-cyclohexadiene-1-carboxylate synthase: menH (H2Z33_15860).
Step 4: (1R,6R)-6-Hydroxy-2-succinylcyclohexa-2,4-diene-1-carboxylate <=> 2-Succinylbenzoate. 2-Succinylbenzoate + H2O <=> (1R,6R)-6-Hydroxy-2-succinylcyclohexa-2,4-diene-1-carboxylate (R04031, EC 4.2.1.113). Catalysed by o-succinylbenzoate synthase: menC (H2Z33_15870).
Step 5: 2-Succinylbenzoate <=> 2-Succinylbenzoyl-CoA. ATP + 2-Succinylbenzoate + CoA <=> AMP + Diphosphate + 2-Succinylbenzoyl-CoA (R04030, EC 6.2.1.26). Catalysed by o-succinylbenzoate---CoA ligase: menE (H2Z33_15875).
Step 6: 2-Succinylbenzoyl-CoA <=> 1,4-Dihydroxy-2-naphthoyl-CoA. 2-Succinylbenzoyl-CoA <=> 1,4-Dihydroxy-2-naphthoyl-CoA + H2O (R07263, EC 4.1.3.36). Catalysed by naphthoate synthase: menB (H2Z33_15865).
Step 7: 1,4-Dihydroxy-2-naphthoyl-CoA <=> 1,4-Dihydroxy-2-naphthoate. 1,4-Dihydroxy-2-naphthoyl-CoA + H2O <=> 1,4-Dihydroxy-2-naphthoate + CoA (R07262, EC 3.1.2.28). Catalysed by 1,4-dihydroxy-2-naphthoyl-CoA hydrolase: menI (H2Z33_21510).
Step 8: 1,4-Dihydroxy-2-naphthoate + all-trans-Polyprenyl diphosphate <=> Demethylmenaquinol. all-trans-Polyprenyl diphosphate + 1,4-Dihydroxy-2-naphthoate <=> Demethylmenaquinol + Diphosphate + CO2 (R10757, EC 2.5.1.74). Catalysed by 1,4-dihydroxy-2-naphthoate polyprenyltransferase: menA (H2Z33_08435).
Step 9: Demethylmenaquinol <=> Menaquinol. Demethylmenaquinol + S-Adenosyl-L-methionine <=> Menaquinol + S-Adenosyl-L-homocysteine (R09736, EC 2.1.1.163). Catalysed by demethylmenaquinone methyltransferase / 2-methoxy-6-polyprenyl-1,4-benzoquinol methylase: ubiE (H2Z33_06720).

## Ubiquinone biosynthesis, prokaryotes, chorismate (+ polyprenyl-PP) => ubiquinol (module M00117, complete in this genome)
Step 1: Chorismate <=> 4-Hydroxybenzoate. 4-Hydroxybenzoate + Pyruvate <=> Chorismate (R01302, EC 4.1.3.40). Catalysed by chorismate lyase: ubiC (H2Z33_06270).
Step 2: 4-Hydroxybenzoate + all-trans-Polyprenyl diphosphate <=> 4-Hydroxy-3-polyprenylbenzoate. all-trans-Polyprenyl diphosphate + 4-Hydroxybenzoate <=> 4-Hydroxy-3-polyprenylbenzoate + Diphosphate (R05000, EC 2.5.1.39). Catalysed by 4-hydroxybenzoate polyprenyltransferase: ubiA (H2Z33_06265).
Step 3: 4-Hydroxy-3-polyprenylbenzoate <=> 2-Polyprenylphenol. 2-Polyprenylphenol + CO2 <=> 4-Hydroxy-3-polyprenylbenzoate (R04985, EC 4.1.1.98). Catalysed by 4-hydroxy-3-polyprenylbenzoate decarboxylase: ubiD (H2Z33_06680).
Step 4: 2-Polyprenylphenol <=> 2-Polyprenyl-6-hydroxyphenol. 2-Polyprenylphenol + NADPH + H+ + Oxygen <=> 2-Polyprenyl-6-hydroxyphenol + NADP+ + H2O (R08768, EC 1.14.13.240). Catalysed by 2-polyprenylphenol 6-hydroxylase: ubiI (H2Z33_12855).
Step 5: 2-Polyprenyl-6-hydroxyphenol <=> 2-Polyprenyl-6-methoxyphenol. 2-Polyprenyl-6-hydroxyphenol + S-Adenosyl-L-methionine <=> 2-Polyprenyl-6-methoxyphenol + S-Adenosyl-L-homocysteine (R08769, EC 2.1.1.222). Catalysed by 2-polyprenyl-6-hydroxyphenyl methylase / 3-demethylubiquinone-9 3-methyltransferase: ubiG (H2Z33_15955).
Step 6: 2-Polyprenyl-6-methoxyphenol <=> 2-Methoxy-6-all-trans-polyprenyl-1,4-benzoquinol. 2-Polyprenyl-6-methoxyphenol + Oxygen <=> 2-Methoxy-6-all-trans-polyprenyl-1,4-benzoquinol + H2O (R12658, EC 1.14.13.-). Catalysed by 2-octaprenyl-6-methoxyphenol hydroxylase: ubiH (H2Z33_12850).
Step 7: 2-Methoxy-6-all-trans-polyprenyl-1,4-benzoquinol <=> 5-Methoxy-2-methyl-3-(all-trans-polyprenyl)benzene-1,4-diol. S-Adenosyl-L-methionine + 2-Methoxy-6-all-trans-polyprenyl-1,4-benzoquinol <=> S-Adenosyl-L-homocysteine + 5-Methoxy-2-methyl-3-(all-trans-polyprenyl)benzene-1,4-diol (R09737, EC 2.1.1.201). Catalysed by demethylmenaquinone methyltransferase / 2-methoxy-6-polyprenyl-1,4-benzoquinol methylase: ubiE.
Step 8: 5-Methoxy-2-methyl-3-(all-trans-polyprenyl)benzene-1,4-diol <=> 3-Demethylubiquinol. 5-Methoxy-2-methyl-3-(all-trans-polyprenyl)benzene-1,4-diol + Reduced acceptor + Oxygen <=> 3-Demethylubiquinol + Acceptor + H2O (R12067, EC 1.14.99.60). Catalysed by 3-demethoxyubiquinol 3-hydroxylase: ubiF (H2Z33_01460).
Step 9: 3-Demethylubiquinol <=> Ubiquinol. S-Adenosyl-L-methionine + 3-Demethylubiquinol <=> S-Adenosyl-L-homocysteine + Ubiquinol (R12657, EC 2.1.1.64). Catalysed by 2-polyprenyl-6-hydroxyphenyl methylase / 3-demethylubiquinone-9 3-methyltransferase: ubiG.

## Histidine biosynthesis, PRPP => histidine (module M00026, complete in this genome)
Step 1: 5-Phospho-alpha-D-ribose 1-diphosphate <=> 1-(5-Phospho-D-ribosyl)-ATP. 1-(5-Phospho-D-ribosyl)-ATP + Diphosphate <=> ATP + 5-Phospho-alpha-D-ribose 1-diphosphate (R01071, EC 2.4.2.17). Catalysed by ATP phosphoribosyltransferase: hisG (H2Z33_16890).
Step 2: 1-(5-Phospho-D-ribosyl)-ATP <=> Phosphoribosyl-AMP. Reaction R04035.
Step 3: Phosphoribosyl-AMP <=> 5-(5-Phospho-D-ribosylaminoformimino)-1-(5-phosphoribosyl)-imidazole-4-carboxamide. Reaction R04037.
Step 4: 5-(5-Phospho-D-ribosylaminoformimino)-1-(5-phosphoribosyl)-imidazole-4-carboxamide <=> N-(5'-Phospho-D-1'-ribulosylformimino)-5-amino-1-(5''-phospho-D-ribosyl)-4-imidazolecarboxamide (R04640, EC 5.3.1.16). Catalysed by phosphoribosylformimino-5-aminoimidazole carboxamide ribotide isomerase: hisA (H2Z33_16865).
Step 5: N-(5'-Phospho-D-1'-ribulosylformimino)-5-amino-1-(5''-phospho-D-ribosyl)-4-imidazolecarboxamide <=> D-erythro-1-(Imidazol-4-yl)glycerol 3-phosphate. N-(5'-Phospho-D-1'-ribulosylformimino)-5-amino-1-(5''-phospho-D-ribosyl)-4-imidazolecarboxamide + L-Glutamine <=> D-erythro-1-(Imidazol-4-yl)glycerol 3-phosphate + 1-(5'-Phosphoribosyl)-5-amino-4-imidazolecarboxamide + L-Glutamate (R04558, EC 4.3.2.10). Catalysed by imidazole glycerol-phosphate synthase subunit HisF: hisF (H2Z33_16860); imidazole glycerol-phosphate synthase subunit HisH: hisH (H2Z33_16870).
Step 6: D-erythro-1-(Imidazol-4-yl)glycerol 3-phosphate <=> 3-(Imidazol-4-yl)-2-oxopropyl phosphate. D-erythro-1-(Imidazol-4-yl)glycerol 3-phosphate <=> 3-(Imidazol-4-yl)-2-oxopropyl phosphate + H2O (R03457, EC 4.2.1.19). Catalysed by imidazoleglycerol-phosphate dehydratase / histidinol-phosphatase: hisB (H2Z33_16875).
Step 7: 3-(Imidazol-4-yl)-2-oxopropyl phosphate <=> L-Histidinol phosphate. L-Histidinol phosphate + 2-Oxoglutarate <=> 3-(Imidazol-4-yl)-2-oxopropyl phosphate + L-Glutamate (R03243, EC 2.6.1.9). Catalysed by histidinol-phosphate aminotransferase: hisC (H2Z33_16880).
Step 8: L-Histidinol phosphate <=> L-Histidinol. L-Histidinol phosphate + H2O <=> L-Histidinol + Orthophosphate (R03013, EC 3.1.3.15). Catalysed by imidazoleglycerol-phosphate dehydratase / histidinol-phosphatase: hisB.
Step 9: L-Histidinol <=> L-Histidinal. L-Histidinol + NAD+ <=> L-Histidinal + NADH + H+ (R03012, EC 1.1.1.23). Catalysed by histidinol dehydrogenase: hisD (H2Z33_16885).
Step 10: L-Histidinal <=> L-Histidine. L-Histidinal + H2O + NAD+ <=> L-Histidine + NADH + H+ (R01163, EC 1.1.1.23). Catalysed by histidinol dehydrogenase: hisD.

## C5 isoprenoid biosynthesis, non-mevalonate pathway (module M00096, complete in this genome)
Step 1: D-Glyceraldehyde 3-phosphate + Pyruvate <=> 1-Deoxy-D-xylulose 5-phosphate. Pyruvate + D-Glyceraldehyde 3-phosphate <=> 1-Deoxy-D-xylulose 5-phosphate + CO2 (R05636, EC 2.2.1.7). Catalysed by 1-deoxy-D-xylulose-5-phosphate synthase: dxs (H2Z33_02755).
Step 2: 1-Deoxy-D-xylulose 5-phosphate <=> 2-C-Methyl-D-erythritol 4-phosphate. 2-C-Methyl-D-erythritol 4-phosphate + NADP+ <=> 1-Deoxy-D-xylulose 5-phosphate + NADPH + H+ (R05688, EC 1.1.1.267). Catalysed by 1-deoxy-D-xylulose-5-phosphate reductoisomerase: ispC (H2Z33_03875).
Step 3: 2-C-Methyl-D-erythritol 4-phosphate <=> 4-(Cytidine 5'-diphospho)-2-C-methyl-D-erythritol. Reaction R05633.
Step 4: 4-(Cytidine 5'-diphospho)-2-C-methyl-D-erythritol <=> 2-Phospho-4-(cytidine 5'-diphospho)-2-C-methyl-D-erythritol. 4-(Cytidine 5'-diphospho)-2-C-methyl-D-erythritol + ATP <=> 2-Phospho-4-(cytidine 5'-diphospho)-2-C-methyl-D-erythritol + ADP (R05634, EC 2.7.1.148). Catalysed by 4-diphosphocytidyl-2-C-methyl-D-erythritol kinase: ispE (H2Z33_18340).
Step 5: 2-Phospho-4-(cytidine 5'-diphospho)-2-C-methyl-D-erythritol <=> 2-C-Methyl-D-erythritol 2,4-cyclodiphosphate. 2-Phospho-4-(cytidine 5'-diphospho)-2-C-methyl-D-erythritol <=> 2-C-Methyl-D-erythritol 2,4-cyclodiphosphate + CMP (R05637, EC 4.6.1.12). Catalysed by 2-C-methyl-D-erythritol 2,4-cyclodiphosphate synthase: ispF (H2Z33_13550).
Step 6: 2-C-Methyl-D-erythritol 2,4-cyclodiphosphate <=> 1-Hydroxy-2-methyl-2-butenyl 4-diphosphate. 2-C-Methyl-D-erythritol 2,4-cyclodiphosphate + 2 Reduced ferredoxin <=> 1-Hydroxy-2-methyl-2-butenyl 4-diphosphate + H2O + 2 Oxidized ferredoxin (R08689, EC 1.17.7.1). Catalysed by (E)-4-hydroxy-3-methylbut-2-enyl-diphosphate synthase: ispG (H2Z33_14950). Alternatively: 1-Hydroxy-2-methyl-2-butenyl 4-diphosphate + H2O + Oxidized flavodoxin <=> 2-C-Methyl-D-erythritol 2,4-cyclodiphosphate + Reduced flavodoxin (R10859, EC 1.17.7.3). Catalysed by (E)-4-hydroxy-3-methylbut-2-enyl-diphosphate synthase: ispG.
Step 7: 1-Hydroxy-2-methyl-2-butenyl 4-diphosphate <=> Isopentenyl diphosphate. 1-Hydroxy-2-methyl-2-butenyl 4-diphosphate + 2 Reduced ferredoxin + 2 H+ <=> Isopentenyl diphosphate + 2 Oxidized ferredoxin + H2O (R05884, EC 1.17.7.4). Catalysed by 4-hydroxy-3-methylbut-2-en-1-yl diphosphate reductase: ispH (H2Z33_04585).
Step 8: Isopentenyl diphosphate <=> Dimethylallyl diphosphate (R01123, EC 5.3.3.2). Catalysed by isopentenyl-diphosphate Delta-isomerase: idi (H2Z33_12960).

## Siroheme biosynthesis, glutamyl-tRNA => siroheme (module M00846, complete in this genome)
Step 1: L-Glutamyl-tRNA(Glu) <=> (S)-4-Amino-5-oxopentanoate. Reaction R04109 (hemA), as in step 2 of module M00121.
Step 2: (S)-4-Amino-5-oxopentanoate <=> 5-Aminolevulinate. Reaction R02272 (hemL), as in step 3 of module M00121.
Step 3: 5-Aminolevulinate <=> Porphobilinogen. Reaction R00036 (hemB), as in step 4 of module M00121.
Step 4: Porphobilinogen <=> Hydroxymethylbilane. Reaction R00084 (hemC), as in step 5 of module M00121.
Step 5: Hydroxymethylbilane <=> Uroporphyrinogen III. Reaction R03165 (hemD), as in step 6 of module M00121.
Step 6: Uroporphyrinogen III <=> Precorrin 2. 2 S-Adenosyl-L-methionine + Uroporphyrinogen III <=> 2 S-Adenosyl-L-homocysteine + Precorrin 2 (R03194, EC 2.1.1.107). Catalysed by uroporphyrin-III C-methyltransferase / precorrin-2 dehydrogenase / sirohydrochlorin ferrochelatase: cobA (H2Z33_10100), cobA (H2Z33_13515); uroporphyrin-III C-methyltransferase: hemX (H2Z33_06850).
Step 7: Precorrin 2 <=> Sirohydrochlorin. Precorrin 2 + NAD+ <=> Sirohydrochlorin + NADH + H+ (R03947, EC 1.3.1.76). Catalysed by uroporphyrin-III C-methyltransferase / precorrin-2 dehydrogenase / sirohydrochlorin ferrochelatase: cobA.
Step 8: Sirohydrochlorin <=> Siroheme. Siroheme + 2 H+ <=> Fe2+ + Sirohydrochlorin (R02864, EC 4.99.1.4). Catalysed by uroporphyrin-III C-methyltransferase / precorrin-2 dehydrogenase / sirohydrochlorin ferrochelatase: cobA.

## Shikimate pathway, phosphoenolpyruvate + erythrose-4P => chorismate (module M00022, complete in this genome)
Step 1: Phosphoenolpyruvate + D-Erythrose 4-phosphate <=> 2-Dehydro-3-deoxy-D-arabino-heptonate 7-phosphate. Phosphoenolpyruvate + D-Erythrose 4-phosphate + H2O <=> 2-Dehydro-3-deoxy-D-arabino-heptonate 7-phosphate + Orthophosphate (R01826, EC 2.5.1.54). Catalysed by 3-deoxy-7-phosphoheptulonate synthase: aroG (H2Z33_01095), aroF (H2Z33_14555), aroH (H2Z33_21550).
Step 2: 2-Dehydro-3-deoxy-D-arabino-heptonate 7-phosphate <=> 3-Dehydroquinate. 2-Dehydro-3-deoxy-D-arabino-heptonate 7-phosphate <=> 3-Dehydroquinate + Orthophosphate (R03083, EC 4.2.3.4). Catalysed by 3-dehydroquinate synthase: aroB (H2Z33_10065).
Step 3: 3-Dehydroquinate <=> 3-Dehydroshikimate. 3-Dehydroquinate <=> 3-Dehydroshikimate + H2O (R03084, EC 4.2.1.10). Catalysed by 3-dehydroquinate dehydratase II: aroQ (H2Z33_10605).
Step 4: 3-Dehydroshikimate <=> Shikimate. Shikimate + NADP+ <=> 3-Dehydroshikimate + NADPH + H+ (R02413, EC 1.1.1.25). Catalysed by shikimate dehydrogenase: aroE (H2Z33_10510).
Step 5: Shikimate <=> Shikimate 3-phosphate. ATP + Shikimate <=> ADP + Shikimate 3-phosphate (R02412, EC 2.7.1.71). Catalysed by shikimate kinase: aroL (H2Z33_02915), aroK (H2Z33_10060).
Step 6: Shikimate 3-phosphate <=> 5-O-(1-Carboxyvinyl)-3-phosphoshikimate. Phosphoenolpyruvate + Shikimate 3-phosphate <=> Orthophosphate + 5-O-(1-Carboxyvinyl)-3-phosphoshikimate (R03460, EC 2.5.1.19). Catalysed by 3-phosphoshikimate 1-carboxyvinyltransferase: aroA (H2Z33_23045).
Step 7: 5-O-(1-Carboxyvinyl)-3-phosphoshikimate <=> Chorismate. 5-O-(1-Carboxyvinyl)-3-phosphoshikimate <=> Chorismate + Orthophosphate (R01714, EC 4.2.3.5). Catalysed by chorismate synthase: aroC (H2Z33_15535).

## Riboflavin biosynthesis, plants and bacteria, GTP => riboflavin/FMN/FAD (module M00125, complete in this genome)
Step 1: GTP <=> 2,5-Diamino-6-(5-phospho-D-ribosylamino)pyrimidin-4(3H)-one. GTP + 4 H2O <=> Formate + 2,5-Diamino-6-(5-phospho-D-ribosylamino)pyrimidin-4(3H)-one + 2 Orthophosphate (R00425, EC 3.5.4.25). Catalysed by GTP cyclohydrolase II: ribA (H2Z33_18735).
Step 2: 2,5-Diamino-6-(5-phospho-D-ribosylamino)pyrimidin-4(3H)-one <=> 5-Amino-6-(5'-phosphoribosylamino)uracil. 2,5-Diamino-6-(5-phospho-D-ribosylamino)pyrimidin-4(3H)-one + H2O <=> 5-Amino-6-(5'-phosphoribosylamino)uracil + Ammonia (R03459, EC 3.5.4.26). Catalysed by diaminohydroxyphosphoribosylaminopyrimidine deaminase / 5-amino-6-(5-phosphoribosylamino)uracil reductase: ribD (H2Z33_02780).
Step 3: 5-Amino-6-(5'-phosphoribosylamino)uracil <=> 5-Amino-6-(5'-phospho-D-ribitylamino)uracil. 5-Amino-6-(5'-phospho-D-ribitylamino)uracil + NADP+ <=> 5-Amino-6-(5'-phosphoribosylamino)uracil + NADPH + H+ (R03458, EC 1.1.1.193). Catalysed by diaminohydroxyphosphoribosylaminopyrimidine deaminase / 5-amino-6-(5-phosphoribosylamino)uracil reductase: ribD.
Step 4: 5-Amino-6-(5'-phospho-D-ribitylamino)uracil <=> 5-Amino-6-(1-D-ribitylamino)uracil. 5-Amino-6-(5'-phospho-D-ribitylamino)uracil + H2O <=> 5-Amino-6-(1-D-ribitylamino)uracil + Orthophosphate (R07280, EC 3.1.3.104). Catalysed by FMN hydrolase / 5-amino-6-(5-phospho-D-ribitylamino)uracil phosphatase: yigB (H2Z33_06805).
Step 5: New starting compound: D-Ribulose 5-phosphate <=> L-3,4-Dihydroxybutan-2-one 4-phosphate. D-Ribulose 5-phosphate <=> L-3,4-Dihydroxybutan-2-one 4-phosphate + Formate (R07281, EC 4.1.99.12). Catalysed by 3,4-dihydroxy 2-butanone 4-phosphate synthase: ribB (H2Z33_11875).
Step 6: 5-Amino-6-(1-D-ribitylamino)uracil + L-3,4-Dihydroxybutan-2-one 4-phosphate <=> 6,7-Dimethyl-8-(D-ribityl)lumazine. 5-Amino-6-(1-D-ribitylamino)uracil + L-3,4-Dihydroxybutan-2-one 4-phosphate <=> 6,7-Dimethyl-8-(D-ribityl)lumazine + 2 H2O + Orthophosphate (R04457, EC 2.5.1.78). Catalysed by 6,7-dimethyl-8-ribityllumazine synthase: ribE (H2Z33_02775).
Step 7: 6,7-Dimethyl-8-(D-ribityl)lumazine <=> Riboflavin. Reaction R00066.
Step 8: Riboflavin <=> FMN. Reaction R00549.
Step 9: FMN <=> FAD. Reaction R00161.

## Threonine biosynthesis, aspartate => homoserine => threonine (module M00018, complete in this genome)
Step 1: L-Aspartate <=> 4-Phospho-L-aspartate. ATP + L-Aspartate <=> ADP + 4-Phospho-L-aspartate (R00480, EC 2.7.2.4). Catalysed by aspartate kinase: lysC (H2Z33_06335); bifunctional aspartokinase / homoserine dehydrogenase 1: thrA (H2Z33_04680).
Step 2: 4-Phospho-L-aspartate <=> L-Aspartate 4-semialdehyde. L-Aspartate 4-semialdehyde + Orthophosphate + NADP+ <=> 4-Phospho-L-aspartate + NADPH + H+ (R02291, EC 1.2.1.11). Catalysed by aspartate-semialdehyde dehydrogenase: asd (H2Z33_09875).
Step 3: L-Aspartate 4-semialdehyde <=> L-Homoserine. L-Homoserine + NAD+ <=> L-Aspartate 4-semialdehyde + NADH + H+ (R01773, EC 1.1.1.3). Catalysed by bifunctional aspartokinase / homoserine dehydrogenase 1: thrA. Alternatively: L-Homoserine + NADP+ <=> L-Aspartate 4-semialdehyde + NADPH + H+ (R01775, EC 1.1.1.3). Catalysed by bifunctional aspartokinase / homoserine dehydrogenase 1: thrA.
Step 4: L-Homoserine <=> O-Phospho-L-homoserine. ATP + L-Homoserine <=> ADP + O-Phospho-L-homoserine (R01771, EC 2.7.1.39). Catalysed by homoserine kinase: thrB (H2Z33_04675).
Step 5: O-Phospho-L-homoserine <=> L-Threonine. O-Phospho-L-homoserine + H2O <=> L-Threonine + Orthophosphate (R01466, EC 4.2.3.1). Catalysed by threonine synthase: thrC (H2Z33_04670).

## Trehalose biosynthesis, D-glucose-1P => trehalose (module M00565, complete in this genome)
Step 1: D-Glucose 1-phosphate <=> ADP-glucose. ATP + D-Glucose 1-phosphate <=> Diphosphate + ADP-glucose (R00948, EC 2.7.7.27). Catalysed by glucose-1-phosphate adenylyltransferase: glgC (H2Z33_09890).
Step 2: ADP-glucose <=> Amylose. ADP-glucose + Amylose <=> ADP + Amylose (R02421, EC 2.4.1.21). Catalysed by starch synthase: glgA (H2Z33_09895).
Step 3: Amylose <=> Starch (R02110, EC 2.4.1.18). Catalysed by 1,4-alpha-glucan branching enzyme: glgB (H2Z33_09880).
Step 4: Starch <=> Maltodextrin. Starch + n H2O <=> (n+1) Maltodextrin (R11261, EC 3.2.1.68). Catalysed by isoamylase: glgX (H2Z33_19645).
Step 5: Maltodextrin <=> 1-alpha-D-[(1->4)-alpha-D-Glucosyl](n-1)-alpha-D-glucopyranoside (R01824, EC 5.4.99.15). Catalysed by (1->4)-alpha-D-glucan 1-alpha-D-glucosylmutase: treY (H2Z33_19640).
Step 6: 1-alpha-D-[(1->4)-alpha-D-Glucosyl](n-1)-alpha-D-glucopyranoside <=> alpha,alpha-Trehalose. 1-alpha-D-[(1->4)-alpha-D-Glucosyl](n-1)-alpha-D-glucopyranoside + H2O <=> alpha,alpha-Trehalose + Maltodextrin (R11256, EC 3.2.1.141). Catalysed by maltooligosyltrehalose trehalohydrolase: treZ (H2Z33_19635).

## Glyoxylate cycle (module M00012, complete in this genome)
Step 1: Acetyl-CoA + Oxaloacetate <=> Citrate. Reaction R00351.
Step 2: Citrate <=> cis-Aconitate. Citrate <=> cis-Aconitate + H2O (R01325, EC 4.2.1.3). Catalysed by aconitate hydratase 2 / 2-methylisocitrate dehydratase: acnB (H2Z33_04155); aconitate hydratase A / 2-methylisocitrate dehydratase: acnA (H2Z33_18730).
Step 3: cis-Aconitate <=> Isocitrate. Isocitrate <=> cis-Aconitate + H2O (R01900, EC 4.2.1.3). Catalysed by aconitate hydratase 2 / 2-methylisocitrate dehydratase: acnB; aconitate hydratase A / 2-methylisocitrate dehydratase: acnA.
Step 4: Isocitrate <=> Glyoxylate. Isocitrate <=> Succinate + Glyoxylate (R00479, EC 4.1.3.1). Catalysed by isocitrate/methylisocitrate lyase: aceA (H2Z33_06385).
Step 5: Acetyl-CoA + Glyoxylate <=> (S)-Malate. (S)-Malate + CoA <=> Acetyl-CoA + H2O + Glyoxylate (R00472, EC 2.3.3.9). Catalysed by malate synthase: aceB (H2Z33_06390).
Step 6: (S)-Malate <=> Oxaloacetate. (S)-Malate + NAD+ <=> Oxaloacetate + NADH + H+ (R00342, EC 1.1.1.37). Catalysed by malate dehydrogenase: mdh (H2Z33_10710).
